One subsystem of Allomuricauda_algicola (AuReMe/HoloInteract), a genome-scale metabolic model of Flagellimonas algicola: 3 reactions and 1 gene.

1. serine hydroxymethyltransferase
   L-serine + a tetrahydrofolate <-> glycine + a 5,10-methylenetetrahydrofolate + H2O  (cytosol)
   Genes: FGG15_RS04365

2. RXN-15124
   2-aminoprop-2-enoate -> 2-iminopropanoate  (cytosol)

3. RXN-15127
   2-iminopropanoate + H2O -> pyruvate + ammonium  (cytosol)

Subsystem: glycine betaine degradation I